Glycine, serine and threonine metabolism - Pseudomonas aeruginosa B18
KEGG pathway sech00260
Organism: Pseudomonas aeruginosa B18 (Prokaryotes > Bacteria > other Gammaproteobacteria > Pseudomonas)
Derived from the reference map by orthology, which does not show that the pathway is active here.
Class: Metabolism > Amino acid metabolism

Serine is derived from 3-phospho-D-glycerate, an intermediate of glycolysis, and glycine is derived from serine. Threonine is an essential amino acid, which animals cannot synthesize. In bacteria and plants, threonine is derived from aspartate.

Betaine degradation, bacteria, betaine => pyruvate (module M00975, complete in this genome):
Step 1: Betaine => N,N-Dimethylglycine. Betaine + NADH + H+ + Oxygen <=> N,N-Dimethylglycine + NAD+ + Formaldehyde + H2O (R13016, EC 1.14.13.251). Catalysed by glycine betaine monooxygenase A: B18_08715; glycine betaine monooxygenase B: B18_08710.
Step 2: N,N-Dimethylglycine => Sarcosine. N,N-Dimethylglycine + 2 Oxidized ferredoxin + H2O <=> Sarcosine + Formaldehyde + 2 Reduced ferredoxin + 2 H+ (R13028, EC 1.5.7.3). Catalysed by N,N-dimethylglycine/sarcosine dehydrogenase: B18_08780; N,N-dimethylglycine/sarcosine dehydrogenase ferredoxin subunit: B18_08775; N,N-dimethylglycine/sarcosine catabolism electron transfer flavoprotein subunit alpha: B18_08770; N,N-dimethylglycine/sarcosine catabolism electron transfer flavoprotein subunit beta: B18_08765.
Step 3: Sarcosine => Glycine. Sarcosine + H2O + Oxygen <=> Glycine + Formaldehyde + Hydrogen peroxide (R00610, EC 1.5.3.1). Catalysed by sarcosine oxidase, subunit alpha: B18_08675; sarcosine oxidase, subunit beta: B18_08685; sarcosine oxidase, subunit delta: B18_08680; sarcosine oxidase, subunit gamma: B18_08670. Alternatively: Sarcosine + Tetrahydrofolate + Oxygen <=> Glycine + 5,10-Methylenetetrahydrofolate + Hydrogen peroxide (R12967, EC 1.5.3.24). Catalysed by sarcosine oxidase, subunit alpha: B18_08675; sarcosine oxidase, subunit beta: B18_08685; sarcosine oxidase, subunit delta: B18_08680; sarcosine oxidase, subunit gamma: B18_08670. Alternatively: Sarcosine + 2 Oxidized ferredoxin + H2O <=> Glycine + Formaldehyde + 2 Reduced ferredoxin + 2 H+ (R13029, EC 1.5.7.3). Catalysed by N,N-dimethylglycine/sarcosine dehydrogenase: B18_08780; N,N-dimethylglycine/sarcosine dehydrogenase ferredoxin subunit: B18_08775; N,N-dimethylglycine/sarcosine catabolism electron transfer flavoprotein subunit alpha: B18_08770; N,N-dimethylglycine/sarcosine catabolism electron transfer flavoprotein subunit beta: B18_08765.
Step 4: Glycine <=> L-Serine. 5,10-Methylenetetrahydrofolate + Glycine + H2O <=> Tetrahydrofolate + L-Serine (R00945, EC 2.1.2.1). Catalysed by glycine hydroxymethyltransferase: B18_13005, B18_24305, B18_08690.
Step 5: L-Serine => Pyruvate. L-Serine <=> Pyruvate + Ammonia (R00220, EC 4.3.1.17, 4.3.1.19). Catalysed by L-serine dehydratase: B18_24300, B18_08875; threonine dehydratase: B18_15900, B18_18370, B18_06225.

Threonine biosynthesis, aspartate => homoserine => threonine (module M00018, complete in this genome):
Step 1: L-Aspartate => 4-Phospho-L-aspartate. ATP + L-Aspartate <=> ADP + 4-Phospho-L-aspartate (R00480, EC 2.7.2.4). Catalysed by aspartate kinase: B18_16170.
Step 2: 4-Phospho-L-aspartate => L-Aspartate 4-semialdehyde. L-Aspartate 4-semialdehyde + Orthophosphate + NADP+ <=> 4-Phospho-L-aspartate + NADPH + H+ (R02291, EC 1.2.1.11). Catalysed by aspartate-semialdehyde dehydrogenase: B18_28575.
Step 3: L-Aspartate 4-semialdehyde <=> L-Homoserine. L-Homoserine + NAD+ <=> L-Aspartate 4-semialdehyde + NADH + H+ (R01773, EC 1.1.1.3). Catalysed by homoserine dehydrogenase: B18_01665. Alternatively: L-Homoserine + NADP+ <=> L-Aspartate 4-semialdehyde + NADPH + H+ (R01775, EC 1.1.1.3). Catalysed by homoserine dehydrogenase: B18_01665.
Step 4: L-Homoserine => O-Phospho-L-homoserine. ATP + L-Homoserine <=> ADP + O-Phospho-L-homoserine (R01771, EC 2.7.1.39). Catalysed by phosphoserine / homoserine phosphotransferase: B18_20610; homoserine kinase type II: B18_08285.
Step 5: O-Phospho-L-homoserine => L-Threonine. O-Phospho-L-homoserine + H2O <=> L-Threonine + Orthophosphate (R01466, EC 4.2.3.1). Catalysed by threonine synthase: B18_01660.

Serine biosynthesis, glycerate-3P => serine (module M00020, complete in this genome):
Step 1: 3-Phospho-D-glycerate <=> 3-Phosphonooxypyruvate. 3-Phospho-D-glycerate + NAD+ <=> 3-Phosphonooxypyruvate + NADH + H+ (R01513, EC 1.1.1.95). Catalysed by D-3-phosphoglycerate dehydrogenase / 2-oxoglutarate reductase: B18_06305.
Step 2: 3-Phosphonooxypyruvate <=> O-Phospho-L-serine. O-Phospho-L-serine + 2-Oxoglutarate <=> 3-Phosphonooxypyruvate + L-Glutamate (R04173, EC 2.6.1.52). Catalysed by phosphoserine aminotransferase: B18_28805.
Step 3: O-Phospho-L-serine => L-Serine. O-Phospho-L-serine + H2O <=> L-Serine + Orthophosphate (R00582, EC 3.1.3.3). Catalysed by phosphoserine phosphatase: B18_11045; phosphoserine / homoserine phosphotransferase: B18_20610.

Betaine biosynthesis, choline => betaine (module M00555, complete in this genome):
Step 1: Choline => Betaine aldehyde. Choline + Acceptor <=> Betaine aldehyde + Reduced acceptor (R01025, EC 1.1.99.1). Catalysed by choline dehydrogenase: B18_08910.
Step 2: Betaine aldehyde => Betaine. Betaine aldehyde + NAD+ + H2O <=> Betaine + NADH + 2 H+ (R02565, EC 1.2.1.8). Catalysed by betaine-aldehyde dehydrogenase: B18_08905. Alternatively: Betaine aldehyde + NADP+ + H2O <=> Betaine + NADPH + 2 H+ (R02566, EC 1.2.1.8). Catalysed by betaine-aldehyde dehydrogenase: B18_08905.

Glycine cleavage system (module M00621, complete in this genome):
Step 1: Glycine + Lipoylprotein <=> [Protein]-S8-aminomethyldihydrolipoyllysine + CO2 (R03425, EC 1.4.4.2). Catalysed by glycine cleavage system P protein (glycine dehydrogenase): B18_24310, B18_09740.
Step 2: [Protein]-S8-aminomethyldihydrolipoyllysine + Tetrahydrofolate <=> Dihydrolipoylprotein + 5,10-Methylenetetrahydrofolate + Ammonia (R04125, EC 2.1.2.10). Catalysed by glycine cleavage system T protein (aminomethyltransferase): B18_24295, B18_09730.
Step 3: Dihydrolipoylprotein => Lipoylprotein. Dihydrolipoylprotein + NAD+ <=> Lipoylprotein + NADH + H+ (R03815, EC 1.8.1.4). Catalysed by dihydrolipoyl dehydrogenase: B18_11720, B18_19720, B18_23325.
Step 4: From the substrate of step 2: Glycine + Tetrahydrofolate => Ammonia + 5,10-Methylenetetrahydrofolate. Glycine + Tetrahydrofolate + NAD+ <=> 5,10-Methylenetetrahydrofolate + Ammonia + CO2 + NADH + H+ (R01221, EC 1.4.1.27). Catalysed by glycine cleavage system P protein (glycine dehydrogenase): B18_24310, B18_09740; dihydrolipoyl dehydrogenase: B18_11720, B18_19720, B18_23325; glycine cleavage system T protein (aminomethyltransferase): B18_24295, B18_09730; glycine cleavage system H protein: B18_24315, B18_09735, B18_11965.

Cysteine biosynthesis, homocysteine + serine => cysteine (module M00338, complete in this genome):
Step 1: L-Serine + L-Homocysteine => L-Cystathionine. L-Serine + L-Homocysteine <=> L-Cystathionine + H2O (R01290, EC 4.2.1.22). Catalysed by cystathionine beta-synthase: B18_05870.
Step 2: L-Cystathionine <=> L-Cysteine. L-Cystathionine + H2O <=> L-Cysteine + Ammonia + 2-Oxobutanoate (R01001, EC 4.4.1.1). Catalysed by cystathionine gamma-lyase: B18_05865.

Further reactions:
L-Aspartate 4-semialdehyde => L-2,4-Diaminobutanoate. L-Glutamate + L-Aspartate 4-semialdehyde <=> 2-Oxoglutarate + L-2,4-Diaminobutanoate (R06977, EC 2.6.1.76). Catalysed by diaminobutyrate-2-oxoglutarate transaminase: B18_23070, B18_24145.
L-Threonine <=> Glycine. L-Threonine <=> Glycine + Acetaldehyde (R00751, EC 4.1.2.48). Catalysed by threonine aldolase: B18_16160, B18_08700.
Aminoacetone => Methylglyoxal. Aminoacetone + H2O + Oxygen <=> Methylglyoxal + Ammonia + Hydrogen peroxide (R02529, EC 1.4.3.4). Catalysed by monoamine oxidase: B18_05760.
Glycine <=> L-Allothreonine. L-Allothreonine <=> Glycine + Acetaldehyde (R06171, EC 4.1.2.48). Catalysed by threonine aldolase: B18_16160, B18_08700.
L-Threonine => 2-Oxobutanoate. L-Threonine <=> 2-Oxobutanoate + Ammonia (R00996, EC 4.3.1.19). Catalysed by threonine dehydratase: B18_15900, B18_18370, B18_06225.
D-Serine <=> Pyruvate. D-Serine <=> Pyruvate + Ammonia (R00221, EC 4.3.1.18). Catalysed by D-serine dehydratase: B18_29790.
L-Serine => L-Cysteine. L-Serine + Hydrogen sulfide <=> L-Cysteine + H2O (R00891, EC 4.2.1.22). Catalysed by cystathionine beta-synthase: B18_05870.
L-Serine => Phosphatidylserine. CDP-diacylglycerol + L-Serine <=> CMP + Phosphatidylserine (R01800, EC 2.7.8.8). Catalysed by CDP-diacylglycerol---serine O-phosphatidyltransferase: B18_12495.
L-Serine => L-Tryptophan. L-Serine + Indoleglycerol phosphate <=> L-Tryptophan + D-Glyceraldehyde 3-phosphate + H2O (R02722, EC 4.2.1.20). Catalysed by tryptophan synthase alpha chain: B18_07730; tryptophan synthase beta chain: B18_07725.
D-Glycerate <=> Hydroxypyruvate. D-Glycerate + NAD+ <=> Hydroxypyruvate + NADH + H+ (R01388, EC 1.1.1.29, 1.1.1.81). Catalysed by glycerate dehydrogenase: B18_12880; glyoxylate/hydroxypyruvate/2-ketogluconate reductase: B18_02520.
D-Glycerate <=> Hydroxypyruvate. D-Glycerate + NADP+ <=> Hydroxypyruvate + NADPH + H+ (R01392, EC 1.1.1.79, 1.1.1.81). Catalysed by glyoxylate/hydroxypyruvate/2-ketogluconate reductase: B18_02520.
D-Glycerate => 2-Phospho-D-glycerate. D-Glycerate + ATP <=> 2-Phospho-D-glycerate + ADP (R08572, EC 2.7.1.165). Catalysed by glycerate 2-kinase: B18_16905; glycerate 2-kinase: B18_19270.
2-Phospho-D-glycerate <=> 3-Phospho-D-glycerate (R01518, EC 5.4.2.12). Catalysed by 2,3-bisphosphoglycerate-independent phosphoglycerate mutase: B18_10190.

Compounds on the reference map, across all species:
CO2; Ammonia; Pyruvate; Glycine; Glyoxylate; L-Aspartate; L-Serine; L-Tryptophan; L-Cysteine; Tetrahydrofolate; 2-Oxobutanoate; Choline; 5,10-Methylenetetrahydrofolate; Hydroxypyruvate; L-Threonine; 3-Phospho-D-glycerate; Sarcosine; D-Glycerate; L-Homoserine; Creatine; 5-Aminolevulinate; L-Aspartate 4-semialdehyde; Methylglyoxal; Betaine aldehyde; Guanidinoacetate; 2-Phospho-D-glycerate; Betaine; D-Serine; 1,3-Diaminopropane; O-Phospho-L-serine; N,N-Dimethylglycine; O-Phospho-L-homoserine; [Protein]-S8-aminomethyldihydrolipoyllysine; Aminoacetone; Lipoylprotein; L-Cystathionine; Phosphatidylserine; Dihydrolipoylprotein; 4-Phospho-L-aspartate; (R)-1-Aminopropan-2-ol; 3-Phosphonooxypyruvate; L-2,4-Diaminobutanoate; L-2-Amino-3-oxobutanoic acid; L-Allothreonine; Ectoine; N(gamma)-Acetyldiaminobutyrate; 5-Hydroxyectoine; N(alpha)-Acetyl-L-2,4-diaminobutyrate

Modules complete in this genome:
Serine biosynthesis, glycerate-3P => serine (M00020)
Cysteine biosynthesis, homocysteine + serine => cysteine (M00338)
Threonine biosynthesis, aspartate => homoserine => threonine (M00018)
Betaine biosynthesis, choline => betaine (M00555)
Glycine cleavage system (M00621)
Betaine degradation, bacteria, betaine => pyruvate (M00975)

Related pathways:
Glycolysis / Gluconeogenesis; Citrate cycle (TCA cycle); Purine metabolism; Alanine, aspartate and glutamate metabolism; Cysteine and methionine metabolism; Valine, leucine and isoleucine biosynthesis; Lysine biosynthesis; Arginine and proline metabolism; Cyanoamino acid metabolism; D-Amino acid metabolism; Glycerophospholipid metabolism; Sphingolipid metabolism; Pyruvate metabolism; Glyoxylate and dicarboxylate metabolism; Propanoate metabolism; Methane metabolism; Porphyrin metabolism; Sulfur metabolism
